A KEGG organism pathway
Organism: Marmota marmota marmota (Alpine marmot) (Eukaryotes > Animals > Mammals > Rodents) (part 9 of 15)
Projected from a reference pathway through KEGG orthologs, so not all of it need apply to this organism.

[Further reactions]
  (9Z,12Z,15Z)-Octadecatrienoic acid <=> Phosphatidylcholine. Phosphatidylcholine + H2O <=> 2-Acyl-sn-glycero-3-phosphocholine + (9Z,12Z,15Z)-Octadecatrienoic acid (R07860, EC 3.1.1.32). Catalysed by HRAS-like suppressor 3: 107135944, 107135945, 107135947, Plaat3, 107160289, 125612043.
  Phenylpyruvate <=> 2-Hydroxyphenylacetate. Phenylpyruvate + Oxygen <=> 2-Hydroxyphenylacetate + CO2 (R01372, EC 1.13.11.27). Catalysed by 4-hydroxyphenylpyruvate dioxygenase: 107156408, 107156409.
  Phenylpyruvate <=> 2-Hydroxy-3-phenylpropenoate (R01378, EC 5.3.2.1). Catalysed by phenylpyruvate tautomerase: Mif (107154534).
  L-Phenylalanine <=> Phenylpyruvate. L-Phenylalanine + H2O + Oxygen <=> Phenylpyruvate + Ammonia + Hydrogen peroxide (R00689, EC 1.4.3.2). Catalysed by L-amino-acid oxidase: 107141477, Il4i1, 107159769.
  Phenylacetic acid <=> Phenylacetaldehyde. Phenylacetaldehyde + NAD+ + H2O <=> Phenylacetic acid + NADH + H+ (R02536, EC 1.2.1.5). Catalysed by aldehyde dehydrogenase (NAD(P)+): 107135191, 107157016, Aldh3b1, Aldh3a1.
  Phenylacetic acid <=> Phenylacetaldehyde. Phenylacetaldehyde + NADP+ + H2O <=> Phenylacetic acid + NADPH + H+ (R02537, EC 1.2.1.5). Catalysed by aldehyde dehydrogenase (NAD(P)+): 107135191, 107157016, Aldh3b1, Aldh3a1.
  3-Fumarylpyruvate <=> Fumarate + Pyruvate. 3-Fumarylpyruvate + H2O <=> Fumarate + Pyruvate (R01085, EC 3.7.1.5). Catalysed by acylpyruvate hydrolase: Fahd1 (107146734).
  Gentisate aldehyde <=> 2,5-Dihydroxybenzoate. 2,5-Dihydroxybenzoate + Hydrogen peroxide <=> Gentisate aldehyde + Oxygen + H2O (R02657, EC 1.2.3.1). Catalysed by aldehyde oxidase: 107138360, Aox1, 107138591.
  L-Phenylalanine <=> Phenethylamine. L-Phenylalanine <=> Phenethylamine + CO2 (R00699, EC 4.1.1.28). Catalysed by aromatic-L-amino-acid/L-tryptophan decarboxylase: Ddc.
  L-Phenylalanine <=> L-Tyrosine. Tetrahydrobiopterin + L-Phenylalanine + Oxygen <=> Dihydrobiopterin + L-Tyrosine + H2O (R01795, EC 1.14.16.1). Catalysed by phenylalanine-4-hydroxylase: Pah (107139961).
  L-Tyrosine + 3,4-Dihydroxy-L-phenylalanine <=> Dopaquinone. 3,4-Dihydroxy-L-phenylalanine + L-Tyrosine + Oxygen <=> Dopaquinone + 3,4-Dihydroxy-L-phenylalanine + H2O (R02078, EC 1.14.18.1). Catalysed by tyrosinase: Tyr.
  3-(4-Hydroxyphenyl)pyruvate <=> 2-Hydroxy-3-(4-hydroxyphenyl)propenoate (R03342, EC 5.3.2.1). Catalysed by phenylpyruvate tautomerase: Mif.
  4-Hydroxyphenylacetaldehyde <=> 4-Hydroxyphenylacetate. 4-Hydroxyphenylacetaldehyde + NAD+ + H2O <=> 4-Hydroxyphenylacetate + NADH + H+ (R02695, EC 1.2.1.5). Catalysed by aldehyde dehydrogenase (NAD(P)+): 107135191, 107157016, Aldh3b1, Aldh3a1.
  4-Hydroxyphenylacetaldehyde <=> 4-Hydroxyphenylacetate. 4-Hydroxyphenylacetaldehyde + NADP+ + H2O <=> 4-Hydroxyphenylacetate + NADPH + H+ (R02697, EC 1.2.1.5). Catalysed by aldehyde dehydrogenase (NAD(P)+): 107135191, 107157016, Aldh3b1, Aldh3a1.
  Mandelonitrile <=> Prunasin. Prunasin + H2O <=> Mandelonitrile + D-Glucose (R02558, EC 3.2.1.21). Catalysed by beta-glucosidase: 107139156.
  Prunasin <=> Amygdalin. Prunasin + D-Glucose <=> Amygdalin + H2O (R02985, EC 3.2.1.21). Catalysed by beta-glucosidase: 107139156.
  Quercetin <=> Isoquercitrin. Isoquercitrin + H2O <=> Quercetin + beta-D-Glucose (R13065, EC 3.2.1.21). Catalysed by beta-glucosidase: 107139156.
  4-Coumaryl alcohol <=> p-Hydroxyphenyl lignin (R04007, EC 1.11.1.7). Catalysed by peroxiredoxin 6: Prdx6 (107147370).
  Coniferyl alcohol <=> Guaiacyl lignin (R02596, EC 1.11.1.7). Catalysed by peroxiredoxin 6: Prdx6.
  Sinapyl alcohol <=> Syringyl lignin (R03919, EC 1.11.1.7). Catalysed by peroxiredoxin 6: Prdx6.
  cis-Aconitate <=> Itaconate. cis-Aconitate <=> Itaconate + CO2 (R02243, EC 4.1.1.6). Catalysed by aconitate decarboxylase: Acod1 (107153206).
  Citrate <=> beta-Citryl-L-glutamate. ATP + Citrate + L-Glutamate <=> ADP + Orthophosphate + beta-Citryl-L-glutamate (R10677, EC 6.3.1.17). Catalysed by beta-citrylglutamate/N-acetylaspartylglutamate synthase: Rimklb (107159921).
  3-Phospho-D-glyceroyl phosphate <=> 2,3-Bisphospho-D-glycerate (R01662, EC 5.4.2.4). Catalysed by bisphosphoglycerate/phosphoglycerate mutase: Bpgm.
  2,3-Bisphospho-D-glycerate <=> 3-Phospho-D-glycerate. 2,3-Bisphospho-D-glycerate + Protein histidine <=> 3-Phospho-D-glycerate + Protein N(tau)-phospho-L-histidine (R01516, EC 5.4.2.11). Catalysed by bisphosphoglycerate/phosphoglycerate mutase: Bpgm.
  2,3-Bisphospho-D-glycerate <=> 2-Phospho-D-glycerate. 2,3-Bisphospho-D-glycerate + H2O <=> 2-Phospho-D-glycerate + Orthophosphate (R09532, EC 3.1.3.80). Catalysed by multiple inositol-polyphosphate phosphatase / 2,3-bisphosphoglycerate 3-phosphatase: Minpp1 (107153342).
  D-Ribulose 5-phosphate <=> D-Ribulose. ATP + D-Ribulose <=> ADP + D-Ribulose 5-phosphate (R01526, EC 2.7.1.47). Catalysed by D-ribulokinase: Fggy (107141709).
  GTP <=> GMP. GTP + H2O <=> GMP + Diphosphate (R00426, EC 3.6.1.9). Catalysed by ectonucleotide pyrophosphatase/phosphodiesterase family member 1/3: Enpp3, Enpp1.
  GMP <=> GDP. GDP + H2O <=> GMP + Orthophosphate (R00328, EC 3.6.1.5, 3.6.1.6). Catalysed by apyrase: Entpd3, 107149751, 107149929, Entpd8; ectonucleoside triphosphate diphosphohydrolase 5/6: Entpd6 (107148494), Entpd5 (107149107); ectonucleoside triphosphate diphosphohydrolase 4: 107135256, Entpd4 (107153914).
  GDP <=> GTP. GTP + H2O <=> GDP + Orthophosphate (R00335, EC 3.6.1.5). Catalysed by apyrase: Entpd3, 107149751, 107149929, Entpd8.
  Guanosine 3'-diphosphate 5'-triphosphate <=> Guanosine 3',5'-bis(diphosphate). Guanosine 3'-diphosphate 5'-triphosphate + H2O <=> Guanosine 3',5'-bis(diphosphate) + Orthophosphate (R03409, EC 3.6.1.11). Catalysed by exopolyphosphatase: Prune1 (107156824).
  Guanosine 3',5'-bis(diphosphate) <=> GDP. Guanosine 3',5'-bis(diphosphate) + H2O <=> GDP + Diphosphate (R00336, EC 3.1.7.2). Catalysed by guanosine-3',5'-bis(diphosphate) 3'-pyrophosphohydrolase: Hddc3 (107148411).
  GDP <=> GTP. GTP + Pyruvate <=> GDP + Phosphoenolpyruvate (R00430, EC 2.7.1.40). Catalysed by pyruvate kinase: Pkm; pyruvate kinase isozymes R/L: Pklr.
  GTP <=> 3',5'-Cyclic GMP. GTP <=> 3',5'-Cyclic GMP + Diphosphate (R00434, EC 4.6.1.1, 4.6.1.2). Catalysed by adenylate cyclase 1: Adcy1 (107146235); adenylate cyclase 2: Adcy2 (107146314); adenylate cyclase 3: Adcy3 (107137043); adenylate cyclase 4: Adcy4 (107147463); adenylate cyclase 5: Adcy5 (107143106); adenylate cyclase 6: Adcy6 (107148587); adenylate cyclase 7: Adcy7 (107144878); adenylate cyclase 8: Adcy8 (107143016); adenylate cyclase 9: Adcy9 (107146665); adenylate cyclase 10: Adcy10 (107147421); guanylate cyclase soluble subunit alpha: Gucy1a1 (107141283), Gucy1a2 (107145705); guanylate cyclase soluble subunit beta: 107140796, Gucy1b1 (107141284); heat-stable enterotoxin receptor: Gucy2c (107152688); guanylate cyclase 2D/E: 107156799, Gucy2d (107158019); guanylate cyclase 2F: Gucy2f (107152442); atrial natriuretic peptide receptor 1: Npr1 (107156770); atrial natriuretic peptide receptor 2: Npr2 (107147801).
  3',5'-Cyclic GMP <=> GMP. 3',5'-Cyclic GMP + H2O <=> GMP (R01234, EC 3.1.4.17, 3.1.4.35). Catalysed by rod cGMP-specific 3',5'-cyclic phosphodiesterase subunit alpha: Pde6a (107142639); cGMP-inhibited 3',5'-cyclic phosphodiesterase B: Pde3b (107158110); dual 3',5'-cyclic-AMP and -GMP phosphodiesterase 11: Pde11a (107138506); calcium/calmodulin-dependent 3',5'-cyclic nucleotide phosphodiesterase: Pde1a (107138523), Pde1c (107146155), Pde1b (107148831); rod cGMP-specific 3',5'-cyclic phosphodiesterase subunit beta: Pde6b (107139058); cone cGMP-specific 3',5'-cyclic phosphodiesterase subunit alpha': Pde6c (107154412); retinal rod rhodopsin-sensitive cGMP 3',5'-cyclic phosphodiesterase subunit delta: Pde6d (107138790); retinal rod rhodopsin-sensitive cGMP 3',5'-cyclic phosphodiesterase subunit gamma: Pde6g (107157703); retinal cone rhodopsin-sensitive cGMP 3',5'-cyclic phosphodiesterase subunit gamma: Pde6h (107152795); high affinity cGMP-specific 3',5'-cyclic phosphodiesterase 9: Pde9a (107136508); cGMP-specific 3',5'-cyclic phosphodiesterase: Pde5a (107160621); cGMP-dependent 3',5'-cyclic phosphodiesterase: Pde2a (107135549); cAMP and cAMP-inhibited cGMP 3',5'-cyclic phosphodiesterase 10: Pde10a (107153163); cGMP-inhibited 3',5'-cyclic phosphodiesterase A: Pde3a (107152764).
  Guanine <=> GMP. GMP + Diphosphate <=> Guanine + 5-Phospho-alpha-D-ribose 1-diphosphate (R01229, EC 2.4.2.8). Catalysed by hypoxanthine phosphoribosyltransferase: Hprt1 (107159565).
  Xanthine <=> Xanthosine 5'-phosphate. Xanthosine 5'-phosphate + Diphosphate <=> Xanthine + 5-Phospho-alpha-D-ribose 1-diphosphate (R02142, EC 2.4.2.8). Catalysed by hypoxanthine phosphoribosyltransferase: Hprt1.
  Xanthosine 5'-phosphate <=> Xanthosine. Xanthosine 5'-phosphate + H2O <=> Xanthosine + Orthophosphate (R02719, EC 3.1.3.5). Catalysed by 5'-nucleotidase: 107137479, 107139293, Nt5c1a, 107142750, Nt5c2, Nt5dc4, Nt5m, Nt5c; 5'-nucleotidase: Nt5e.
  Xanthosine <=> Xanthine. Xanthosine + Orthophosphate <=> Xanthine + alpha-D-Ribose 1-phosphate (R02297, EC 2.4.2.1). Catalysed by purine-nucleoside phosphorylase: Pnp.
  1-Methylxanthine <=> 1,7-Dimethylxanthine. 1,7-Dimethylxanthine <=> 1-Methylxanthine (R07943, EC 1.14.14.1). Catalysed by cytochrome P450 family 1 subfamily A2: 107137940.
  1,7-Dimethylxanthine <=> 5-Acetylamino-6-formylamino-3-methyluracil (R07940, EC 2.3.1.5). Catalysed by arylamine N-acetyltransferase: 107153956, 107153957.
  1,7-Dimethylxanthine <=> 1,7-Dimethyluric acid (R07945, EC 1.14.14.1). Catalysed by cytochrome P450 family 1 subfamily A2: 107137940.
  1,7-Dimethylxanthine <=> 1,7-Dimethyluric acid. 1,7-Dimethylxanthine + Oxygen + H2O <=> 1,7-Dimethyluric acid + Hydrogen peroxide (R07977, EC 1.17.3.2). Catalysed by xanthine dehydrogenase/oxidase: Xdh.
  dGTP <=> dGMP. dGTP + H2O <=> dGMP + Diphosphate (R01855, EC 3.6.1.-). Catalysed by XTP/dITP diphosphohydrolase: Itpa (107139551).
  Deoxyguanosine <=> dGMP. ATP + Deoxyguanosine <=> ADP + dGMP (R01967, EC 2.7.1.113). Catalysed by deoxycitidine/deoxyadenosine/deoxyguanosine kinase: Dck (107158810); deoxyguanosine kinase: Dguok (107154209).
  Deoxyguanosine <=> dGMP. dGMP + H2O <=> Deoxyguanosine + Orthophosphate (R01968, EC 3.1.3.5, 3.1.3.89). Catalysed by 5'-nucleotidase: 107137479, 107139293, Nt5c1a, 107142750, Nt5c2, Nt5dc4, Nt5m, Nt5c; 5'-deoxynucleotidase: Hddc2 (107155136); 5'-nucleotidase: Nt5e.
  Deoxyguanosine <=> Guanine. Deoxyguanosine + Orthophosphate <=> Guanine + 2-Deoxy-D-ribose 1-phosphate (R01969, EC 2.4.2.1). Catalysed by purine-nucleoside phosphorylase: Pnp.
  Dihydrofolate <=> Folate. Dihydrofolate + NAD+ <=> Folate + NADH + H+ (R02235, EC 1.5.1.3). Catalysed by dihydrofolate reductase: Dhfr.
  Folate <=> Tetrahydrofolate. Tetrahydrofolate + 2 NAD+ <=> Folate + 2 NADH + 2 H+ (R00937, EC 1.5.1.3). Catalysed by dihydrofolate reductase: Dhfr.
  Tetrahydrofolate <=> 10-Formyltetrahydrofolate. 10-Formyltetrahydrofolate + NADP+ + H2O <=> Tetrahydrofolate + CO2 + NADPH + H+ (R00941, EC 1.5.1.6). Catalysed by formyltetrahydrofolate dehydrogenase: Aldh1l2 (107139676), Aldh1l1 (107150165).
  5,10-Methylenetetrahydrofolate <=> 5-Methyltetrahydrofolate. 5-Methyltetrahydrofolate + NADP+ <=> 5,10-Methylenetetrahydrofolate + NADPH + H+ (R01224, EC 1.5.1.53). Catalysed by methylenetetrahydrofolate reductase (NADPH): Mthfr (107155492).
  Tetrahydrofolate <=> Folinic acid. Folinic acid + L-Glutamate <=> Tetrahydrofolate + N-Formyl-L-glutamate (R03189, EC 2.1.2.5). Catalysed by glutamate formiminotransferase / formiminotetrahydrofolate cyclodeaminase: Ftcd.
  Folinic acid <=> 5,10-Methenyltetrahydrofolate. ATP + Folinic acid + H+ <=> ADP + Orthophosphate + 5,10-Methenyltetrahydrofolate (R02301, EC 6.3.3.2). Catalysed by 5-formyltetrahydrofolate cyclo-ligase: Mthfs (107137895).
  5,10-Methenyltetrahydrofolate <=> 5-Formiminotetrahydrofolate. 5-Formiminotetrahydrofolate + H+ <=> 5,10-Methenyltetrahydrofolate + Ammonia (R02302, EC 4.3.1.4). Catalysed by glutamate formiminotransferase / formiminotetrahydrofolate cyclodeaminase: Ftcd.
  Tetrahydrofolate <=> 10-Formyltetrahydrofolate. L-Methionyl-tRNA + 10-Formyltetrahydrofolate <=> Tetrahydrofolate + N-Formylmethionyl-tRNA (R03940, EC 2.1.2.9). Catalysed by methionyl-tRNA formyltransferase: Mtfmt (107138015).
  Tetrahydrofolate <=> 5,10-Methenyltetrahydrofolate. 5'-Phosphoribosylglycinamide + 5,10-Methenyltetrahydrofolate + H2O <=> 5'-Phosphoribosyl-N-formylglycinamide + Tetrahydrofolate (R04326, EC 2.1.2.2). Catalysed by phosphoribosylamine--glycine ligase / phosphoribosylglycinamide formyltransferase / phosphoribosylformylglycinamidine cyclo-ligase: Gart.
  Folate <=> Tetrahydrofolate. Tetrahydrofolate + 2 NADP+ <=> Folate + 2 NADPH + 2 H+ (R00940, EC 1.5.1.3). Catalysed by dihydrofolate reductase: Dhfr.
  Dihydrofolate <=> Folate. Dihydrofolate + NADP+ <=> Folate + NADPH + H+ (R02236, EC 1.5.1.3). Catalysed by dihydrofolate reductase: Dhfr.
  L-Methionine <=> 4-Methylthio-2-oxobutanoic acid. L-Methionine + H2O + Oxygen <=> 4-Methylthio-2-oxobutanoic acid + Ammonia + Hydrogen peroxide (R00648, EC 1.4.3.2). Catalysed by L-amino-acid oxidase: 107141477, Il4i1, 107159769.
  Methanethiol <=> Hydrogen sulfide. Methanethiol + Oxygen + H2O <=> Hydrogen sulfide + Formaldehyde + Hydrogen peroxide (R01851, EC 1.8.3.4). Catalysed by methanethiol oxidase: Selenbp1 (107156805).
  Thiosulfate <=> Sulfite. Thiosulfate + Cyanide ion <=> Sulfite + Thiocyanate (R01931, EC 2.8.1.1). Catalysed by thiosulfate/3-mercaptopyruvate sulfurtransferase: Mpst, 107139887.
  ADP <=> AMP. ADP + H2O <=> AMP + Orthophosphate (R00122, EC 3.6.1.5). Catalysed by apyrase: Entpd3, 107149751, 107149929, Entpd8.
  AMP <=> Adenosine. ATP + Adenosine <=> ADP + AMP (R00185, EC 2.7.1.20). Catalysed by adenosine kinase: Adk (107158151).
  Adenosine <=> Adenine. Adenosine + Orthophosphate <=> Adenine + alpha-D-Ribose 1-phosphate (R01561, EC 2.4.2.1). Catalysed by purine-nucleoside phosphorylase: Pnp; purine-nucleoside/S-methyl-5'-thioadenosine phosphorylase / adenosine deaminase: 107141064.
  AMP <=> Adenine. AMP + Diphosphate <=> Adenine + 5-Phospho-alpha-D-ribose 1-diphosphate (R00190, EC 2.4.2.7). Catalysed by adenine phosphoribosyltransferase: Aprt (107150821).
  P1,P4-Bis(5'-adenosyl)tetraphosphate <=> ATP. P1,P4-Bis(5'-adenosyl)tetraphosphate + H2O <=> ATP + AMP (R00184, EC 3.6.1.17). Catalysed by bis(5'-nucleosidyl)-tetraphosphatase: Nudt2 (107147842).
  ATP <=> AMP. ATP + H2O <=> AMP + Diphosphate (R00087, EC 3.6.1.9). Catalysed by ectonucleotide pyrophosphatase/phosphodiesterase family member 1/3: Enpp3, Enpp1.
  ATP <=> 3',5'-Cyclic AMP. ATP <=> 3',5'-Cyclic AMP + Diphosphate (R00089, EC 4.6.1.1). Catalysed by adenylate cyclase 1: Adcy1; adenylate cyclase 2: Adcy2; adenylate cyclase 3: Adcy3; adenylate cyclase 4: Adcy4; adenylate cyclase 5: Adcy5; adenylate cyclase 6: Adcy6; adenylate cyclase 7: Adcy7; adenylate cyclase 8: Adcy8; adenylate cyclase 9: Adcy9; adenylate cyclase 10: Adcy10.
  3',5'-Cyclic AMP <=> AMP. 3',5'-Cyclic AMP + H2O <=> AMP (R00191, EC 3.1.4.17, 3.1.4.53). Catalysed by cAMP-specific phosphodiesterase 4: Pde4b (107141681), Pde4c (107145063), Pde4a (107145179), Pde4d (107151871); cGMP-inhibited 3',5'-cyclic phosphodiesterase B: Pde3b; dual 3',5'-cyclic-AMP and -GMP phosphodiesterase 11: Pde11a; calcium/calmodulin-dependent 3',5'-cyclic nucleotide phosphodiesterase: Pde1a, Pde1c, Pde1b; cGMP-dependent 3',5'-cyclic phosphodiesterase: Pde2a; high affinity cAMP-specific 3',5'-cyclic phosphodiesterase 7: Pde7a (107142422), Pde7b (107152235); high affinity cAMP-specific and IBMX-insensitive 3',5'-cyclic phosphodiesterase 8: Pde8a (107148396), Pde8b (107152301); cAMP and cAMP-inhibited cGMP 3',5'-cyclic phosphodiesterase 10: Pde10a; cGMP-inhibited 3',5'-cyclic phosphodiesterase A: Pde3a.
  dATP <=> dADP. dATP + Pyruvate <=> dADP + Phosphoenolpyruvate (R01138, EC 2.7.1.40). Catalysed by pyruvate kinase: Pkm; pyruvate kinase isozymes R/L: Pklr.
  dADP <=> dAMP. ATP + dAMP <=> ADP + dADP (R01547, EC 2.7.4.3). Catalysed by adenylate kinase: Ak4, Ak2, Ak5, Ak7, Ak1, Ak8, 107158348, 125619557; adenylate kinase: Ak6, 125612050; adenylate/nucleoside-diphosphate kinase: Ak9.
  dAMP <=> Deoxyadenosine. dAMP + H2O <=> Deoxyadenosine + Orthophosphate (R02088, EC 3.1.3.5, 3.1.3.89). Catalysed by 5'-nucleotidase: 107137479, 107139293, Nt5c1a, 107142750, Nt5c2, Nt5dc4, Nt5m, Nt5c; 5'-deoxynucleotidase: Hddc2; 5'-nucleotidase: Nt5e.
  Deoxyadenosine <=> Deoxyinosine. Deoxyadenosine + H2O <=> Deoxyinosine + Ammonia (R02556, EC 3.5.4.4). Catalysed by adenosine deaminase CECR1: Ada2.
  Deoxyadenosine <=> Adenine. Deoxyadenosine + Orthophosphate <=> Adenine + 2-Deoxy-D-ribose 1-phosphate (R02557, EC 2.4.2.1). Catalysed by purine-nucleoside phosphorylase: Pnp.
  dAMP <=> Deoxyadenosine. ATP + Deoxyadenosine <=> ADP + dAMP (R02089, EC 2.7.1.76). Catalysed by deoxycitidine/deoxyadenosine/deoxyguanosine kinase: Dck.
  Sulfite <=> Sulfate. Sulfite + Oxygen + H2O <=> Sulfate + Hydrogen peroxide (R00533, EC 1.8.3.1). Catalysed by sulfite oxidase: Suox (107140192).
  Hydrogen sulfide <=> S-Sulfanylglutathione. Hydrogen sulfide + Glutathione + Quinone <=> S-Sulfanylglutathione + Hydroquinone (R11929, EC 1.8.5.8). Catalysed by eukaryotic sulfide quinone oxidoreductase: Sqor (107138126).
  S-Sulfanylglutathione <=> Sulfite. S-Sulfanylglutathione + Oxygen + H2O <=> Glutathione + Sulfite (R08678, EC 1.13.11.18). Catalysed by sulfur dioxygenase: Ethe1 (107151395).
  Cob(I)yrinate a,c diamide <=> Adenosyl cobyrinate a,c diamide. Cob(I)yrinate a,c diamide + ATP <=> Adenosyl cobyrinate a,c diamide + Triphosphate (R05220, EC 2.5.1.17). Catalysed by cob(I)alamin adenosyltransferase: Mmab.
  1-(5'-Phosphoribosyl)-5-amino-4-imidazolecarboxamide <=> 5-Amino-4-imidazolecarboxyamide. 1-(5'-Phosphoribosyl)-5-amino-4-imidazolecarboxamide + Diphosphate <=> 5-Amino-4-imidazolecarboxyamide + 5-Phospho-alpha-D-ribose 1-diphosphate (R04378, EC 2.4.2.7). Catalysed by adenine phosphoribosyltransferase: Aprt.
  Hypoxanthine <=> Deoxyinosine. Deoxyinosine + Orthophosphate <=> Hypoxanthine + 2-Deoxy-D-ribose 1-phosphate (R02748, EC 2.4.2.1). Catalysed by purine-nucleoside phosphorylase: Pnp.
  IMP <=> Hypoxanthine. IMP + Diphosphate <=> Hypoxanthine + 5-Phospho-alpha-D-ribose 1-diphosphate (R01132, EC 2.4.2.8). Catalysed by hypoxanthine phosphoribosyltransferase: Hprt1.
  IMP <=> GMP. IMP + Ammonia + NADP+ <=> GMP + NADPH + H+ (R01134, EC 1.7.1.7). Catalysed by GMP reductase: Gmpr2 (107147651), Gmpr (107149382).
  Dimethylallyl diphosphate <=> tRNA containing 6-isopentenyladenosine. Dimethylallyl diphosphate + tRNA adenine <=> Diphosphate + tRNA containing 6-isopentenyladenosine (R01122, EC 2.5.1.75). Catalysed by tRNA dimethylallyltransferase: Trit1 (107141916).
  3-Methyl-2-oxobutanoic acid <=> [Dihydrolipoyllysine-residue (2-methylpropanoyl)transferase] S-(2-methylpropanoyl)dihydrolipoyllysine. 3-Methyl-2-oxobutanoic acid + Enzyme N6-(lipoyl)lysine <=> [Dihydrolipoyllysine-residue (2-methylpropanoyl)transferase] S-(2-methylpropanoyl)dihydrolipoyllysine + CO2 (R01701, EC 1.2.4.4). Catalysed by 2-oxoisovalerate dehydrogenase E1 component subunit alpha: Bckdha; 2-oxoisovalerate dehydrogenase E1 component subunit beta: Bckdhb.
  2-Oxobutanoate <=> 2-(alpha-Hydroxypropyl)thiamine diphosphate. 2-Oxobutanoate + Thiamin diphosphate <=> 2-(alpha-Hydroxypropyl)thiamine diphosphate + CO2 (R10996, EC 1.2.4.4). Catalysed by 2-oxoisovalerate dehydrogenase E1 component subunit alpha: Bckdha; 2-oxoisovalerate dehydrogenase E1 component subunit beta: Bckdhb.
  2-(alpha-Hydroxypropyl)thiamine diphosphate <=> Enzyme N6-(S-propyldihydrolipoyl)lysine. 2-(alpha-Hydroxypropyl)thiamine diphosphate + Enzyme N6-(lipoyl)lysine <=> Enzyme N6-(S-propyldihydrolipoyl)lysine + Thiamin diphosphate (R10997, EC 1.2.4.4). Catalysed by 2-oxoisovalerate dehydrogenase E1 component subunit alpha: Bckdha; 2-oxoisovalerate dehydrogenase E1 component subunit beta: Bckdhb.
  (S)-3-Methyl-2-oxopentanoic acid <=> [Dihydrolipoyllysine-residue (2-methylpropanoyl)transferase] S-(2-methylbutanoyl)dihydrolipoyllysine. (S)-3-Methyl-2-oxopentanoic acid + Enzyme N6-(lipoyl)lysine <=> [Dihydrolipoyllysine-residue (2-methylpropanoyl)transferase] S-(2-methylbutanoyl)dihydrolipoyllysine + CO2 (R04225, EC 1.2.4.4). Catalysed by 2-oxoisovalerate dehydrogenase E1 component subunit alpha: Bckdha; 2-oxoisovalerate dehydrogenase E1 component subunit beta: Bckdhb.
  (S)-2-Methylbutanoyl-CoA <=> [Dihydrolipoyllysine-residue (2-methylpropanoyl)transferase] S-(2-methylbutanoyl)dihydrolipoyllysine. (S)-2-Methylbutanoyl-CoA + Enzyme N6-(dihydrolipoyl)lysine <=> CoA + [Dihydrolipoyllysine-residue (2-methylpropanoyl)transferase] S-(2-methylbutanoyl)dihydrolipoyllysine (R03174, EC 2.3.1.168). Catalysed by 2-oxoisovalerate dehydrogenase E2 component (dihydrolipoyl transacylase): Dbt.
  D-Fructose <=> D-Fructose 6-phosphate. ATP + D-Fructose <=> ADP + D-Fructose 6-phosphate (R00760, EC 2.7.1.1). Catalysed by hexokinase: Hk3, Hk2, Hk1, Hkdc1.
  D-Fructose <=> D-Fructose 1-phosphate. ATP + D-Fructose <=> ADP + D-Fructose 1-phosphate (R00866, EC 2.7.1.3). Catalysed by ketohexokinase: Khk (107137430).
  D-Fructose 1-phosphate <=> Glycerone phosphate. D-Fructose 1-phosphate <=> Glycerone phosphate + D-Glyceraldehyde (R02568, EC 4.1.2.13). Catalysed by fructose-bisphosphate aldolase, class I: Aldoa, Aldob, Aldoc.
  alpha-D-Glucose <=> beta-D-Glucose (R01602, EC 5.1.3.3). Catalysed by aldose 1-epimerase: 107137018, 107137019.
  beta-D-Glucose <=> beta-D-Glucose 6-phosphate. ATP + beta-D-Glucose <=> ADP + beta-D-Glucose 6-phosphate (R01600, EC 2.7.1.1, 2.7.1.2). Catalysed by hexokinase: Hk3, Hk2, Hk1, Hkdc1; glucokinase: Gck.
  beta-D-Glucose <=> beta-D-Glucose 6-phosphate. beta-D-Glucose + ADP <=> beta-D-Glucose 6-phosphate + AMP (R09086, EC 2.7.1.147). Catalysed by ADP-dependent glucokinase: Adpgk.
  alpha-D-Glucose <=> Dextrin. Dextrin + H2O <=> D-Glucose + Dextrin (R01791, EC 3.2.1.10, 3.2.1.3). Catalysed by sucrase-isomaltase: Si (107149573); maltase-glucoamylase: Mgam2 (107148995), Mgam (107149112).
  alpha-D-Glucose 6-phosphate <=> alpha-D-Glucose. alpha-D-Glucose 6-phosphate + H2O <=> alpha-D-Glucose + Orthophosphate (R01788, EC 3.1.3.9). Catalysed by glucose-6-phosphatase: G6pc2 (107136902), G6pc3 (107150526), G6pc1 (107150546).
  (Man)1 (Ser/Thr)1 <=> (GlcNAc)1 (Man)1 (Ser/Thr)1. UDP-N-acetyl-D-glucosamine + G13027 <=> UDP + G13026 (R07619, EC 2.4.1.-). Catalysed by beta-1,2-N-acetylglucosaminyltransferase: Pomgnt1 (107141809).
  (GlcNAc)1 (Man)1 (Ser/Thr)1 <=> (GlcNAc)2 (Man)1 (Ser/Thr)1. UDP-N-acetyl-D-glucosamine + G13026 <=> UDP + G13028 (R07621, EC 2.4.1.-). Catalysed by mannosyl alpha-1,6-glycoprotein beta-1,6-N-acetyl-glucosaminyltransferase, isozyme B: Mgat5b.
  CTP <=> CMP. CTP + H2O <=> CMP + Diphosphate (R00515, EC 3.6.1.9, 3.6.1.-). Catalysed by ectonucleotide pyrophosphatase/phosphodiesterase family member 1/3: Enpp3, Enpp1; putative bifunctional nucleoside triphosphate pyrophosphatase / methyltransferase: Asmtl (107160185).
  CMP <=> Cytidine. CMP + H2O <=> Cytidine + Orthophosphate (R00511, EC 3.1.3.5, 3.1.3.91). Catalysed by 5'-nucleotidase: 107137479, 107139293, Nt5c1a, 107142750, Nt5c2, Nt5dc4, Nt5m, Nt5c; 5'-nucleotidase: Nt5e; 7-methylguanosine nucleotidase: Nt5c3a (107146164), Nt5c3b (107150584).
  Cytidine <=> Uridine. Cytidine + H2O <=> Uridine + Ammonia (R01878, EC 3.5.4.5). Catalysed by cytidine deaminase: Cda (107142170); cytidine deaminase: Cdadc1 (107141032).
  Malonate <=> Malonyl-CoA. ATP + Malonate + CoA <=> AMP + Diphosphate + Malonyl-CoA (R12300, EC 6.2.1.76, 6.2.1.-). Catalysed by malonyl-CoA/methylmalonyl-CoA synthetase: Acsf3.
  CMP <=> Cytidine. ATP + Cytidine <=> ADP + CMP (R00513, EC 2.7.1.48). Catalysed by uridine kinase: Uckl1 (107135918), Uck2 (107147248), Uck1 (107151986).
  CMP <=> Cytidine. UTP + Cytidine <=> UDP + CMP (R00516). Catalysed by uridine kinase: Uckl1, Uck2, Uck1.
  CMP <=> Cytidine. GTP + Cytidine <=> GDP + CMP (R00517, EC 2.7.1.48). Catalysed by uridine kinase: Uckl1, Uck2, Uck1.
  CMP <=> Cytidine. dATP + Cytidine <=> dADP + CMP (R01548). Catalysed by uridine kinase: Uckl1, Uck2, Uck1.
  CMP <=> Cytidine. dGTP + Cytidine <=> dGDP + CMP (R02091). Catalysed by uridine kinase: Uckl1, Uck2, Uck1.
  CMP <=> Cytidine. dCTP + Cytidine <=> dCDP + CMP (R02371). Catalysed by uridine kinase: Uckl1, Uck2, Uck1.
  CMP <=> Cytidine. dUTP + Cytidine <=> dUDP + CMP (R02372). Catalysed by uridine kinase: Uckl1, Uck2, Uck1.
  CTP <=> CDP. CTP + H2O <=> CDP + Orthophosphate (R00569, EC 3.6.1.5). Catalysed by apyrase: Entpd3, 107149751, 107149929, Entpd8.
  CDP <=> CMP. ATP + CMP <=> ADP + CDP (R00512, EC 2.7.4.14). Catalysed by UMP-CMP kinase: Cmpk1; UMP-CMP kinase 2, mitochondrial: Cmpk2.
  CDP <=> CMP. CDP + H2O <=> CMP + Orthophosphate (R00514, EC 3.6.1.5). Catalysed by apyrase: Entpd3, 107149751, 107149929, Entpd8.
  dCTP <=> dCMP. dCTP + H2O <=> dCMP + Diphosphate (R01668, EC 3.6.1.12). Catalysed by dCTP diphosphatase: Dctpp1 (107146948).
  UTP <=> UDP. UTP + H2O <=> UDP + Orthophosphate (R00159, EC 3.6.1.5). Catalysed by apyrase: Entpd3, 107149751, 107149929, Entpd8.
  dUDP <=> dUMP. ATP + dUMP <=> ADP + dUDP (R02098, EC 2.7.4.9). Catalysed by dTMP kinase: Dtymk.
  dUMP <=> dCMP. dCMP + H2O <=> dUMP + Ammonia (R01663, EC 3.5.4.12). Catalysed by dCMP deaminase: Dctd (107142692).
  L-Lysine + Biotin <=> Biocytin. Biocytin + H2O <=> Biotin + L-Lysine (R01077, EC 3.5.1.12). Catalysed by biotinidase: Btd (107149653).
  D-Proline <=> 1-Pyrroline-2-carboxylate. D-Proline + Oxygen <=> 1-Pyrroline-2-carboxylate + Hydrogen peroxide (R02894, EC 1.4.3.3). Catalysed by D-amino-acid oxidase: Dao.
  Cadaverine <=> 5-Aminopentanal. Cadaverine + H2O + Oxygen <=> 5-Aminopentanal + Ammonia + Hydrogen peroxide (R06740, EC 1.4.3.21). Catalysed by primary-amine oxidase: 107150547, Aoc3 (107150550), Aoc2 (125612610).
  (S)-2,3,4,5-Tetrahydropyridine-2-carboxylate <=> L-Pipecolate. L-Pipecolate + Oxygen <=> (S)-2,3,4,5-Tetrahydropyridine-2-carboxylate + Hydrogen peroxide (R02204, EC 1.5.3.7). Catalysed by sarcosine oxidase / L-pipecolate oxidase: Pipox.
  L-Serine <=> D-Serine (R00589, EC 5.1.1.18). Catalysed by serine racemase: Srr (107155193).
  L-Serine <=> Dehydroalanine. L-Serine <=> Dehydroalanine + H2O (R00590, EC 4.3.1.17). Catalysed by L-serine/L-threonine ammonia-lyase: Sdsl, Sds.
  L-Serine <=> L-Cysteine. L-Serine + Hydrogen sulfide <=> L-Cysteine + H2O (R00891, EC 4.2.1.22). Catalysed by cystathionine beta-synthase: Cbs.
  L-Serine <=> 5,10-Methylenetetrahydromethanopterin. L-Serine + 5,6,7,8-Tetrahydromethanopterin <=> 5,10-Methylenetetrahydromethanopterin + Glycine + H2O (R09099, EC 2.1.2.1). Catalysed by glycine hydroxymethyltransferase: Shmt2, Shmt1.
  Chitin <=> N-Acetyl-D-glucosamine. Chitin + H2O <=> N-Acetyl-D-glucosamine + Chitin (R01206, EC 3.2.1.14). Catalysed by chitinase: Chit1 (107140692), Chia (107156132).
  N-Acetyl-D-glucosamine <=> N-Acetyl-D-mannosamine (R01207, EC 5.1.3.8). Catalysed by N-acylglucosamine 2-epimerase: Renbp (107160281).
  Chitin <=> Chitobiose. Chitin + H2O <=> Chitobiose + Chitin (R02334, EC 3.2.1.14). Catalysed by chitinase: Chit1, Chia.
  Chitobiose <=> N-Acetyl-D-glucosamine. Chitobiose + H2O <=> 2 N-Acetyl-D-glucosamine (R00022, EC 3.2.1.52). Catalysed by hexosaminidase: Hexa, Hexb.

This pathway is Metabolic pathways - Marmota marmota marmota (Alpine marmot).
KEGG pathway mmma01100
